One subsystem of Lactobacillus crispatus 214-1 (Tjmoutinho/Lactobacillus), a genome-scale metabolic model of Lactobacillus crispatus: 4 reactions and 2 genes.
The model file names no subsystems; reactions are grouped by the subsystem or pathway that their identifiers have in BiGG, VMH, KEGG or MetaCyc, so a group may be only a fragment of its pathway.

reaction | equation | compartment | EC | gene rule | PMID
rxn07875 | H2O + NAD + Geranial <=> NADH + 2 H+ + Geranic acid | cytosol | 1.2.1.-, 1.2.1.86 | 679188_._3_._peg_._1694 | -
3-hydroxy-3-(4-methylpent-3-en-1-yl)glutaryl-CoA acetate-lyase (7-methyl-3-oxooct-6-enoyl-CoA-forming) | 3-Hydroxy-3-(4-methylpent-3-en-1-yl)glutaryl-CoA <=> Acetate + 7-Methyl-3-oxo-6-octenoyl-CoA | cytosol | 4.1.3.26, 4.1.3.4 | 679188_._3_._peg_._1443 | -
rxn07876 | H2O + NAD + (R)-(+)-Citronellal <=> NADH + 2 H+ + Citronellate | cytosol | 1.2.1.- | 679188_._3_._peg_._1694 | -
rxn07885 | H2O + NAD + (S)-(-)-Citronellal <=> NADH + 2 H+ + Citronellate | cytosol | 1.2.1.- | 679188_._3_._peg_._1694 | -

Subsystem: Geraniol degradation